Cardiolipin Biosynthesis CL(18:0/20:4(5Z,8Z,11Z,14Z)/16:1(9Z)/16:1(9Z)) (SMP0078442, PW079458)

Organism: Bos taurus
Category: Metabolic

Summary:
Cardiolipin (CL) is an important component of the inner mitochondrial membrane where it constitutes about 20% of the total lipid composition. It is essential for the optimal function of numerous enzymes that are involved in mitochondrial energy metabolism. (Wikipedia) Cardiolipin biosynthesis occurs mainly in the mitochondria, but there also exists an alternative synthesis route for CDP-diacylglycerol that takes place in the endoplasmic reticulum. This second route may supplement this pathway. All membrane-localized enzymes are coloured dark green in the image. First, dihydroxyacetone phosphate (or glycerone phosphate) from glycolysis is used by the cytosolic enzyme glycerol-3-phosphate dehydrogenase [NAD(+)] to synthesize sn-glycerol 3-phosphate. Second, the mitochondrial outer membrane enzyme glycerol-3-phosphate acyltransferase esterifies an acyl-group to the sn-1 position of sn-glycerol 3-phosphate to form 1-acyl-sn-glycerol 3-phosphate (lysophosphatidic acid or LPA). Third, the enzyme 1-acyl-sn-glycerol-3-phosphate acyltransferase converts LPA into phosphatidic acid (PA or 1,2-diacyl-sn-glycerol 3-phosphate) by esterifying an acyl-group to the sn-2 position of the glycerol backbone. PA is then transferred to the inner mitochondrial membrane to continue cardiolipin synthesis. Fourth, magnesium-dependent phosphatidate cytidylyltransferase catalyzes the conversion of PA into CDP-diacylglycerol. Fifth, CDP-diacylglycerol--glycerol-3-phosphate 3-phosphatidyltransferase synthesizes phosphatidylglycerophosphate (PGP). Sixth, phosphatidylglycerophosphatase and protein-tyrosine phosphatase dephosphorylates PGP to form phosphatidylglycerol (PG). Last, cardiolipin synthase catalyzes the synthesis of cardiolipin by transferring a phosphatidyl group from a second CDP-diacylglycerol to PG. It requires a divalent metal cation cofactor.

Steps:
1. NADH + Dihydroxyacetone phosphate + Hydrogen Ion => NAD + Glycerol 3-phosphate; enzyme: Glycerol-3-phosphate dehydrogenase [NAD(+)], cytoplasmic (GPD1)
2. Stearoyl-CoA + Glycerol 3-phosphate => Coenzyme A + LPA(18:0/0:0); enzyme: Dihydroxyacetone phosphate acyltransferase (GNPAT)
3. LPA(18:0/0:0) + Arachidonyl-CoA => Coenzyme A + PA(18:0/20:4(5Z,8Z,11Z,14Z)); enzyme: 1-acyl-sn-glycerol-3-phosphate acyltransferase delta (AGPAT4)
4. Transport: PA(18:0/20:4(5Z,8Z,11Z,14Z)) [Mitochondrial Outer Membrane] => PA(18:0/20:4(5Z,8Z,11Z,14Z)) [Mitochondrial Inner Membrane]
5. Cytidine triphosphate + PA(18:0/20:4(5Z,8Z,11Z,14Z)) => CDP-DG(18:0/20:4(5Z,8Z,11Z,14Z)) + Pyrophosphate; enzyme: Phosphatidate cytidylyltransferase 2 (CDS2); EC 2.7.7.41
6. CDP-DG(18:0/20:4(5Z,8Z,11Z,14Z)) + Glycerol 3-phosphate => PGP(18:0/20:4(5Z,8Z,11Z,14Z)) + Cytidine monophosphate; enzyme: CDP-diacylglycerol--glycerol-3-phosphate 3-phosphatidyltransferase, mitochondrial (PGS1); EC 2.7.8.5
7. PGP(18:0/20:4(5Z,8Z,11Z,14Z)) + Water => PG(18:0/20:4(5Z,8Z,11Z,14Z)) + Phosphate; enzyme: Protein tyrosine phosphatase, mitochondrial 1 (PTPMT1)
8. PG(18:0/20:4(5Z,8Z,11Z,14Z)) + CDP-DG(16:1(9Z)/16:1(9Z)) => Cytidine monophosphate + CL(18:0/20:4(5Z,8Z,11Z,14Z)/16:1(9Z)/16:1(9Z)); enzyme: CRLS1 protein (CRLS1)

Linked pathways:
Glycolysis via Dihydroxyacetone phosphate

Proteins:
Glycerol-3-phosphate dehydrogenase [NAD(+)], cytoplasmic (GPD1, Q5EA88); Phosphatidate cytidylyltransferase 2 (CDS2, A0JNC1); Dihydroxyacetone phosphate acyltransferase (GNPAT, A4IF87); CDP-diacylglycerol--glycerol-3-phosphate 3-phosphatidyltransferase, mitochondrial (PGS1, Q2KJ28); CRLS1 protein (CRLS1, A5PJS7); Protein tyrosine phosphatase, mitochondrial 1 (PTPMT1, Q2NKZ7); 1-acyl-sn-glycerol-3-phosphate acyltransferase delta (AGPAT4, Q5E9R2)

Metabolites:
Arachidonyl-CoA; CDP-DG(16:1(9Z)/16:1(9Z)); CDP-DG(18:0/20:4(5Z,8Z,11Z,14Z)); CL(18:0/20:4(5Z,8Z,11Z,14Z)/16:1(9Z)/16:1(9Z)); Coenzyme A; Cytidine monophosphate; Cytidine triphosphate; Dihydroxyacetone phosphate; Glycerol 3-phosphate; Hydrogen Ion; LPA(18:0/0:0); NAD; NADH; PA(18:0/20:4(5Z,8Z,11Z,14Z)); PG(18:0/20:4(5Z,8Z,11Z,14Z)); PGP(18:0/20:4(5Z,8Z,11Z,14Z)); Phosphate; Pyrophosphate; Stearoyl-CoA; Water